# Cardiolipin Biosynthesis CL(22:5(4Z,7Z,10Z,13Z,16Z)/14:0/22:5(7Z,10Z,13Z,16Z,19Z)/20:2(11Z,14Z)) (SMP0673481)

Organism: Rattus norvegicus
Category: Metabolite Pathway / Metabolic

## Summary
Cardiolipin (CL) is an important component of the inner mitochondrial membrane where it constitutes about 20% of the total lipid composition. It is essential for the optimal function of numerous enzymes that are involved in mitochondrial energy metabolism (Wikipedia). Cardiolipin biosynthesis occurs mainly in the mitochondria, but there also exists an alternative synthesis route for CDP-diacylglycerol that takes place in the endoplasmic reticulum. This second route may supplement this pathway. All membrane-localized enzymes are coloured dark green in the image. First, dihydroxyacetone phosphate (or glycerone phosphate) from glycolysis is used by the cytosolic enzyme glycerol-3-phosphate dehydrogenase [NAD(+)] to synthesize sn-glycerol 3-phosphate. Second, the mitochondrial outer membrane enzyme glycerol-3-phosphate acyltransferase esterifies an acyl-group to the sn-1 position of sn-glycerol 3-phosphate to form 1-acyl-sn-glycerol 3-phosphate (lysophosphatidic acid or LPA). Third, the enzyme 1-acyl-sn-glycerol-3-phosphate acyltransferase converts LPA into phosphatidic acid (PA or 1,2-diacyl-sn-glycerol 3-phosphate) by esterifying an acyl-group to the sn-2 position of the glycerol backbone. PA is then transferred to the inner mitochondrial membrane to continue cardiolipin synthesis. Fourth, magnesium-dependent phosphatidate cytidylyltransferase catalyzes the conversion of PA into CDP-diacylglycerol. Fifth, CDP-diacylglycerol--glycerol-3-phosphate 3-phosphatidyltransferase synthesizes phosphatidylglycerophosphate (PGP). Sixth, phosphatidylglycerophosphatase and protein-tyrosine phosphatase dephosphorylates PGP to form phosphatidylglycerol (PG). Last, cardiolipin synthase catalyzes the synthesis of cardiolipin by transferring a phosphatidyl group from a second CDP-diacylglycerol to PG. It requires a divalent metal cation cofactor.

## References
PMID 15057822, PMID 22673903, PMID 15489334, PMID 15632090